Tropane, piperidine and pyridine alkaloid biosynthesis in Methanohalophilus mahii (strain ATCC 35705 / DSM 5219 / SLP)
Subsystem of Path2Models BMID000000140339, a genome-scale metabolic model of Methanohalophilus mahii (strain ATCC 35705 / DSM 5219 / SLP). It holds 2 reactions and 4 genes.
The model assigns no subsystems; reactions are grouped by the KEGG pathway of their KEGG reaction, so a group may be only a fragment of its pathway. Arrows are two-way because the pipeline did not curate directions.

1. L-Phenylalanine:2-oxoglutarate aminotransferase, EC 2.6.1.1, 2.6.1.24, 2.6.1.42, 2.6.1.5, 2.6.1.57, 2.6.1.58, 2.6.1.60, 2.6.1.7, 2.6.1.9
   2-oxoglutarate + L-phenylalanine ⇌ keto-phenylpyruvate + L-glutamate  (intracellular)
   Genes: hisC [Mmah_0442] or MMAH_RS05605 [Mmah_1122] or MMAH_RS09340 [Mmah_1870] or MetaCyc_GHP5_1159_MONOMER

2. L-phenylalanine:pyruvate aminotransferase, EC 2.6.1.58
   pyruvate + L-phenylalanine ⇌ keto-phenylpyruvate + L-alanine zwitterion  (intracellular)
   Genes: hisC [Mmah_0442] or MMAH_RS05605 [Mmah_1122] or MMAH_RS09340 [Mmah_1870]

Genes: hisC, MMAH_RS05605, MMAH_RS09340, MetaCyc_GHP5_1159_MONOMER